One subsystem of AGORA2 Escherichia coli 90 0039, a genome-scale metabolic model of Escherichia coli 90 0039, version 2.01: 209 reactions and 76 genes (part 1 of 2).

1. 2-Acyl-1-(1-alkenyl)-sn-glycero-3-phosphate hydrolase
   2-Acyl-1-(1-Alkenyl)-Sn-Glycero-3-Phosphate + H2O ⇌ 1-Alkenyl-2-acylglycerol + 2 H+ + phosphate  (cytosol)
   Genes: WP_001302045.1

2. CDPcholine:1-alkenyl-2-acylglycerol cholinephosphotransferase
   1-Alkenyl-2-acylglycerol + CDPcholine ⇌ Choline plasmalogen + CMP + H+  (cytosol)
   Genes: WP_001295633.1

3. Acetyl-CoA:1-alkyl-sn-glycero-3-phosphate 2-O-acetyltransferase
   1-alkyl-sn-glycerol 3-phosphate(1-) + Acetyl-CoA + H+ ⇌ 2-Acetyl-1-alkyl-sn-glycero-3-phosphate + CoA  (cytosol)
   Genes: WP_000989419.1 or BC82_RS14945

4. 14-methyl-hexa-decanoyl-ACP[acyl-carrier-protein] transferase, EC 2.3.1.180
   14-methyl-hexa-decanoyl-ACP + CoA ⇌ acyl carrier protein + fa12coa,Anteiso-C17:0 CoA Anteisoheptadecanoyl-CoA  (cytosol)
   Genes: BC82_RS18785 or BC82_RS19480 or BC82_RS29700

5. 2-methylbutanoyl-CoA[acyl-carrier-protein] transferase, EC 2.3.1.180
   2-methylbutanoyl-CoA(4-) + acyl carrier protein ⇌ 2-methylbutanoyl-ACP,2-methylbutyryl-ACP + CoA  (cytosol)
   Genes: BC82_RS29700 or BC82_RS19480 or BC82_RS18785

6. 12-methyl-tetra-decanoyl-ACP[acyl-carrier-protein] transferase, EC 2.3.1.180
   12-methyl-tetra-decanoyl-ACP + CoA ⇌ acyl carrier protein + fa4coa,Anteiso-C15:0 CoA Anteisopentadecanoyl-CoA  (cytosol)
   Genes: BC82_RS19480 or BC82_RS18785 or BC82_RS29700

7. 2-methylpropionyl-CoA[acyl-carrier-protein] transferase, EC 2.3.1.180
   acyl carrier protein + isobutyryl-CoA(4-) ⇌ 2-methylpropionyl-ACP,isobutyryl-ACP + CoA  (cytosol)
   Genes: BC82_RS29700 or BC82_RS19480 or BC82_RS18785

8. 14-methyl-pentadecanoyl-ACP[acyl-carrier-protein] transferase, EC 2.3.1.180
   14-methyl-pentadecanoyl-ACP + CoA ⇌ acyl carrier protein + fa6coa,Iso-C16:0 CoA Isohexadecanoyl-CoA  (cytosol)
   Genes: BC82_RS18785 or BC82_RS19480 or BC82_RS29700

9. 15-methyl-hexa-decanoyl-ACP[acyl-carrier-protein] transferase, EC 2.3.1.180
   15-methyl-hexa-decanoyl-ACP + CoA ⇌ acyl carrier protein + fa11coa, Iso-C17:0 CoA Isoheptadecanoyl-CoA  (cytosol)
   Genes: BC82_RS18785 or BC82_RS19480 or BC82_RS29700

10. 13-methyl-tetra-decanoyl-ACP[acyl-carrier-protein] transferase, EC 2.3.1.180
   13-methyl-tetra-decanoyl-ACP + CoA ⇌ acyl carrier protein + fa3coa,Iso-C15:0 CoA Isopentadecanoyl-CoA  (cytosol)
   Genes: BC82_RS29700 or BC82_RS19480 or BC82_RS18785

11. 12-methyl-tridecanoyl-ACP[acyl-carrier-protein] transferase, EC 2.3.1.180
   12-methyl-tridecanoyl-ACP + CoA ⇌ acyl carrier protein + fa1coa,Iso-C14:0 CoA Isotetradecanoyl-CoA  (cytosol)
   Genes: BC82_RS29700 or BC82_RS18785 or BC82_RS19480

12. 3-methylbutanoyl-CoA[acyl-carrier-protein] transferase, EC 2.3.1.180
   acyl carrier protein + Isovaleryl-CoA ⇌ 3-methylbutanoyl-ACP,isovaleryl-ACP + CoA  (cytosol)
   Genes: BC82_RS18785 or BC82_RS19480 or BC82_RS29700

13. hexadecanoyl-ACP[acyl-carrier-protein] transferase, EC 2.3.1.180
   CoA + Palmitoyl-ACP (n-C16:0ACP) ⇌ acyl carrier protein + Palmitoyl-CoA (n-C16:0CoA)  (cytosol)
   Genes: BC82_RS18785 or BC82_RS19480 or BC82_RS29700

14. stearyl-ACP[acyl-carrier-protein] transferase, EC 2.3.1.180
   CoA + Octadecanoyl-ACP (n-C18:0ACP) ⇌ acyl carrier protein + Stearoyl-CoA (n-C18:0CoA)  (cytosol)
   Genes: BC82_RS19480 or BC82_RS18785 or BC82_RS29700

15. tetradecanoyl-ACP[acyl-carrier-protein] transferase, EC 2.3.1.180
   CoA + Myristoyl-ACP (n-C14:0ACP) ⇌ acyl carrier protein + Tetradecanoyl-CoA (n-C14:0CoA)  (cytosol)
   Genes: BC82_RS29700 or BC82_RS19480 or BC82_RS18785

16. myristoyl-1-acylglycerol-3-phosphate O-acyltransferase, EC 2.3.1.51
   1-tetradecanoyl-sn-glycerol 3-phosphate + Tetradecanoyl-CoA (n-C14:0CoA) → CoA + 1,2-ditetradecanoyl-sn-glycerol 3-phosphate  (cytosol)
   Genes: WP_001412666.1 or WP_000965712.1 or BC82_RS07995

17. CDP-diacylglycerol synthetase (n-C14:0), EC 2.7.7.41
   CTP + H+ + 1,2-ditetradecanoyl-sn-glycerol 3-phosphate → CDP-1,2-ditetradecanoylglycerol + Diphosphate  (cytosol)
   Genes: WP_000890958.1 or BC82_RS16840 or WP_000922446.1 or BC82_RS24765

18. CDP-Diacylglycerol pyrophostatase (n-C14:0), EC 3.6.1.26
   CDP-1,2-ditetradecanoylglycerol + H2O → CMP + 2 H+ + 1,2-ditetradecanoyl-sn-glycerol 3-phosphate  (cytosol)
   Genes: BC82_RS03460 or WP_000708998.1

19. Phosphatidylglycerol synthase (n-C14:0), EC 2.7.8.5
   CDP-1,2-ditetradecanoylglycerol + Glycerol 3-phosphate → CMP + H+ + Phosphatidylglycerophosphate (ditetradecanoyl, n-C14:0)  (cytosol)
   Genes: BC82_RS13980 or WP_001160187.1 or BC82_RS16845

20. phosphatidylglycerol phosphate phosphatase (n-C14:0), EC 3.1.3.27
   H2O + Phosphatidylglycerophosphate (ditetradecanoyl, n-C14:0) → Phosphatidylglycerol (ditetradecanoyl, n-C14:0) + phosphate  (cytosol)
   Genes: (BC82_RS23000 or WP_000154043.1) or (WP_001256538.1 or BC82_RS17285)

21. myristoyl-cardiolipin synthase, EC 2.7.8.-
   2 Phosphatidylglycerol (ditetradecanoyl, n-C14:0) ⇌ cardiolipin (tetratetradecanoyl, n-C14:0) + Glycerol  (cytosol)
   Genes: BC82_RS21010 or BC82_RS17435

22. palmitoyl-cardiolipin synthase, EC 2.7.8.-
   2 Phosphatidylglycerol (dihexadecanoyl, n-C16:0) ⇌ cardiolipin (tetrahexadecanoyl, n-C16:0) + Glycerol  (cytosol)
   Genes: BC82_RS21010 or BC82_RS17435

23. stearoyl-cardiolipin synthase, EC 2.7.8.-
   2 Phosphatidylglycerol (dioctadecanoyl, n-C18:0) ⇌ cardiolipin (tetraoctadecanoyl, n-C18:0) + Glycerol  (cytosol)
   Genes: BC82_RS17435 or BC82_RS21010

24. anteisopentadecanoyl-cardiolipin synthase, EC 2.7.8.-
   2 Phosphatidylglycerol (12-methyl-tetradecanoyl, anteiso-C15) ⇌ cardiolipin (12-methyl-tetradecanoyl, anteiso-C15) + Glycerol  (cytosol)
   Genes: BC82_RS21010 or BC82_RS17435

25. anteisoheptadecanoyl-cardiolipin synthase, EC 2.7.8.-
   2 Phosphatidylglycerol (14-methyl-hexadecanoyl, anteiso-C17) ⇌ cardiolipin (14-methyl-hexadecanoyl, anteiso-C17) + Glycerol  (cytosol)
   Genes: BC82_RS17435 or BC82_RS21010

26. isotetradecanoyl-cardiolipin synthase, EC 2.7.8.-
   2 Phosphatidylglycerol (12-methyltridecanoyl, iso-C14) ⇌ cardiolipin (12-methyl-tridecanoyl, iso-C14) + Glycerol  (cytosol)
   Genes: BC82_RS21010 or BC82_RS17435

27. isopentadecanoyl-cardiolipin synthase, EC 2.7.8.-
   2 Phosphatidylglycerol (13-methyltetradecanoyl, iso-C15) ⇌ cardiolipin (13-methyl-tetradecanoyl, iso-C15) + Glycerol  (cytosol)
   Genes: BC82_RS17435 or BC82_RS21010

28. isohexadecanoyl-cardiolipin synthase, EC 2.7.8.-
   2 Phosphatidylglycerol (14-methylpentadecanoyl, iso-C16) ⇌ cardiolipin (14-methyl-pentadecanoyl, iso-C16) + Glycerol  (cytosol)
   Genes: BC82_RS17435 or BC82_RS21010

29. isoheptadecanoyl-cardiolipin synthase, EC 2.7.8.-
   2 Phosphatidylglycerol (15-methyl-hexadecanoyl, iso-C17) ⇌ cardiolipin (15-methyl-hexadecanoyl, iso-C17) + Glycerol  (cytosol)
   Genes: BC82_RS17435 or BC82_RS21010

30. Glycerol dehydrogenase, EC 1.1.1.6
   Glycerol + NAD+ → glycerone + H+ + NADH  (cytosol)
   Genes: (WP_000374012.1 or BC82_RS22155 or BC82_RS03300) or (BC82_RS03300 or BC82_RS22155 or WP_000374012.1)

31. Glycerol Kinase, EC 2.7.1.30
   ATP + Glycerol → ADP + Glycerol 3-phosphate + H+  (cytosol)
   Genes: WP_000136788.1 or BC82_RS03425

32. glycerol-3-phosphate acyltransferase (C12:0), EC 2.3.1.15
   Dodecanoyl-ACP (n-C12:0ACP) + Glycerol 3-phosphate → 1-acyl-sn-glycerol 3-phosphate(2-) + acyl carrier protein  (cytosol)
   Genes: (BC82_RS02825 or WP_001272796.1) or (BC82_RS18795 and BC82_RS07805)

33. 1-tetradecanoyl-sn-glycerol 3-phosphate O-acyltransferase (n-C12:0), EC 2.3.1.51
   1-acyl-sn-glycerol 3-phosphate(2-) + Dodecanoyl-ACP (n-C12:0ACP) → acyl carrier protein + 1,2-didodecanoyl-sn-glycerol 3-phosphate  (cytosol)
   Genes: WP_001412666.1 or WP_000965712.1 or BC82_RS07995

34. CDP-diacylglycerol synthetase (n-C12:0), EC 2.7.7.41
   CTP + H+ + 1,2-didodecanoyl-sn-glycerol 3-phosphate → CDP-1,2-didodecanoylglycerol + Diphosphate  (cytosol)
   Genes: BC82_RS16840 or WP_000890958.1 or WP_000922446.1 or BC82_RS24765

35. CDP-Diacylglycerol pyrophostatase (n-C12:0), EC 3.6.1.26
   CDP-1,2-didodecanoylglycerol + H2O → CMP + 2 H+ + 1,2-didodecanoyl-sn-glycerol 3-phosphate  (cytosol)
   Genes: BC82_RS03460 or WP_000708998.1

36. Phosphatidylglycerol synthase (n-C12:0), EC 2.7.8.5
   CDP-1,2-didodecanoylglycerol + Glycerol 3-phosphate → CMP + H+ + Phosphatidylglycerophosphate (didodecanoyl, n-C12:0)  (cytosol)
   Genes: BC82_RS16845 or WP_001160187.1 or BC82_RS13980

37. phosphatidylglycerol phosphate phosphatase (n-C14:0), EC 3.1.3.27
   H2O + Phosphatidylglycerophosphate (didodecanoyl, n-C12:0) → Phosphatidylglycerol (didodecanoyl, n-C12:0) + phosphate  (cytosol)
   Genes: (WP_000154043.1 or BC82_RS23000) or (WP_001256538.1 or BC82_RS17285)

38. Phosphatidylserine syntase (n-C12:0), EC 2.7.8.8
   CDP-1,2-didodecanoylglycerol + L-serine → CMP + H+ + phosphatidylserine (didodecanoyl, n-C12:0)  (cytosol)
   Genes: BC82_RS10140

39. Phosphatidylserine decarboxylase (n-C12:0), EC 4.1.1.65
   H+ + phosphatidylserine (didodecanoyl, n-C12:0) → CO2 + phosphatidylethanolamine (didodecanoyl, n-C12:0)  (cytosol)
   Genes: BC82_RS02155

40. Lysophospholipase L1 (2-acylglycerophosphotidate, n-C12:0), EC 3.1.1.5
   1-acyl-sn-glycerol 3-phosphate(2-) + H2O → laurate + Glycerol 3-phosphate + H+  (cytosol)
   Genes: BC82_RS03900 or WP_000487652.1

41. glycerol-3-phosphate acyltransferase (C14:0), EC 2.3.1.15
   Glycerol 3-phosphate + Myristoyl-ACP (n-C14:0ACP) → 1-tetradecanoyl-sn-glycerol 3-phosphate + acyl carrier protein  (cytosol)
   Genes: (WP_001272796.1 or BC82_RS02825) or (BC82_RS07805 and BC82_RS18795)

42. 1-tetradecanoyl-sn-glycerol 3-phosphate O-acyltransferase (n-C14:0), EC 2.3.1.51
   1-tetradecanoyl-sn-glycerol 3-phosphate + Myristoyl-ACP (n-C14:0ACP) → acyl carrier protein + 1,2-ditetradecanoyl-sn-glycerol 3-phosphate  (cytosol)
   Genes: WP_001412666.1 or WP_000965712.1 or BC82_RS07995

43. Lysophospholipase L1 (2-acylglycerophosphotidate, n-C14:0), EC 3.1.1.5
   1-tetradecanoyl-sn-glycerol 3-phosphate + H2O → Glycerol 3-phosphate + H+ + tetradecanoate (n-C14:0)  (cytosol)
   Genes: BC82_RS03900 or WP_000487652.1

44. glycerol-3-phosphate acyltransferase (C14:1), EC 2.3.1.15
   Glycerol 3-phosphate + cis-tetradec-7-enoyl-[acyl-carrier protein] (n-C14:1) → 1-tetradec-7-enoyl-sn-glycerol 3-phosphate + acyl carrier protein  (cytosol)
   Genes: (BC82_RS02825 or WP_001272796.1) or (BC82_RS18795 and BC82_RS07805)

45. 1-tetradec-7-enoyl-sn-glycerol 3-phosphate O-acyltransferase (n-C14:1), EC 2.3.1.51
   1-tetradec-7-enoyl-sn-glycerol 3-phosphate + cis-tetradec-7-enoyl-[acyl-carrier protein] (n-C14:1) → acyl carrier protein + 1,2-ditetradec-7-enoyl-sn-glycerol 3-phosphate  (cytosol)
   Genes: WP_000965712.1 or BC82_RS07995 or WP_001412666.1

46. CDP-diacylglycerol synthetase (n-C14:1), EC 2.7.7.41
   CTP + H+ + 1,2-ditetradec-7-enoyl-sn-glycerol 3-phosphate → CDP-1,2-ditetradec-7-enoylglycerol + Diphosphate  (cytosol)
   Genes: WP_000922446.1 or WP_000890958.1 or BC82_RS16840 or BC82_RS24765

47. CDP-Diacylglycerol pyrophostatase (n-C14:1), EC 3.6.1.26
   CDP-1,2-ditetradec-7-enoylglycerol + H2O → CMP + 2 H+ + 1,2-ditetradec-7-enoyl-sn-glycerol 3-phosphate  (cytosol)
   Genes: BC82_RS03460 or WP_000708998.1

48. Phosphatidylglycerol synthase (n-C14:1), EC 2.7.8.5
   CDP-1,2-ditetradec-7-enoylglycerol + Glycerol 3-phosphate → CMP + H+ + Phosphatidylglycerophosphate (ditetradec-7-enoyl, n-C14:1)  (cytosol)
   Genes: BC82_RS13980 or WP_001160187.1 or BC82_RS16845

49. phosphatidylglycerol phosphate phosphatase (n-C14:1), EC 3.1.3.27
   H2O + Phosphatidylglycerophosphate (ditetradec-7-enoyl, n-C14:1) → Phosphatidylglycerol (ditetradec-7-enoyl, n-C14:1) + phosphate  (cytosol)
   Genes: (WP_000154043.1 or BC82_RS23000) or (WP_001256538.1 or BC82_RS17285)

50. Phosphatidylserine syntase (n-C14:1), EC 2.7.8.8
   CDP-1,2-ditetradec-7-enoylglycerol + L-serine → CMP + H+ + phosphatidylserine (ditetradec-7-enoyl, n-C14:1)  (cytosol)
   Genes: BC82_RS10140

51. Phosphatidylserine decarboxylase (n-C14:1), EC 4.1.1.65
   H+ + phosphatidylserine (ditetradec-7-enoyl, n-C14:1) → CO2 + phosphatidylethanolamine (ditetradec-7-enoyl, n-C14:1)  (cytosol)
   Genes: BC82_RS02155

52. Lysophospholipase L1 (2-acylglycerophosphotidate, n-C14:1), EC 3.1.1.5
   1-tetradec-7-enoyl-sn-glycerol 3-phosphate + H2O → Glycerol 3-phosphate + H+ + tetradecenoate (n-C14:1)  (cytosol)
   Genes: WP_000487652.1 or BC82_RS03900

53. glycerol-3-phosphate acyltransferase (C16:0), EC 2.3.1.15
   Glycerol 3-phosphate + Palmitoyl-ACP (n-C16:0ACP) → 1-hexadecanoyl-sn-glycerol 3-phosphate + acyl carrier protein  (cytosol)
   Genes: (BC82_RS02825 or WP_001272796.1) or (BC82_RS18795 and BC82_RS07805)

54. palmitoyl-1-acylglycerol-3-phosphate O-acyltransferase, EC 2.3.1.51
   1-hexadecanoyl-sn-glycerol 3-phosphate + Palmitoyl-CoA (n-C16:0CoA) → CoA + 1,2-dihexadecanoyl-sn-glycerol 3-phosphate  (cytosol)
   Genes: WP_000965712.1 or BC82_RS07995 or WP_001412666.1

55. CDP-diacylglycerol synthetase (n-C16:0), EC 2.7.7.41
   CTP + H+ + 1,2-dihexadecanoyl-sn-glycerol 3-phosphate → CDP-1,2-dihexadecanoylglycerol + Diphosphate  (cytosol)
   Genes: WP_000922446.1 or BC82_RS16840 or WP_000890958.1 or BC82_RS24765

56. CDP-Diacylglycerol pyrophostatase (n-C16:0), EC 3.6.1.26
   CDP-1,2-dihexadecanoylglycerol + H2O → CMP + 2 H+ + 1,2-dihexadecanoyl-sn-glycerol 3-phosphate  (cytosol)
   Genes: BC82_RS03460 or WP_000708998.1

57. Phosphatidylglycerol synthase (n-C16:0), EC 2.7.8.5
   CDP-1,2-dihexadecanoylglycerol + Glycerol 3-phosphate → CMP + H+ + Phosphatidylglycerophosphate (dihexadecanoyl, n-C16:0)  (cytosol)
   Genes: BC82_RS16845 or BC82_RS13980 or WP_001160187.1

58. phosphatidylglycerol phosphate phosphatase (n-C16:0), EC 3.1.3.27
   H2O + Phosphatidylglycerophosphate (dihexadecanoyl, n-C16:0) → Phosphatidylglycerol (dihexadecanoyl, n-C16:0) + phosphate  (cytosol)
   Genes: (BC82_RS23000 or WP_000154043.1) or (WP_001256538.1 or BC82_RS17285)

59. Phosphatidylserine syntase (n-C16:0), EC 2.7.8.8
   CDP-1,2-dihexadecanoylglycerol + L-serine → CMP + H+ + phosphatidylserine (dihexadecanoyl, n-C16:0)  (cytosol)
   Genes: BC82_RS10140

60. Phosphatidylserine decarboxylase (n-C16:0), EC 4.1.1.65
   H+ + phosphatidylserine (dihexadecanoyl, n-C16:0) → CO2 + phosphatidylethanolamine (dihexadecanoyl, n-C16:0)  (cytosol)
   Genes: BC82_RS02155

61. 1-hexadecanoyl-sn-glycerol 3-phosphate O-acyltransferase (n-C16:0), EC 2.3.1.51
   1-hexadecanoyl-sn-glycerol 3-phosphate + Palmitoyl-ACP (n-C16:0ACP) → acyl carrier protein + 1,2-dihexadecanoyl-sn-glycerol 3-phosphate  (cytosol)
   Genes: WP_001412666.1 or BC82_RS07995 or WP_000965712.1

62. Lysophospholipase L1 (2-acylglycerophosphotidate, n-C16:0), EC 3.1.1.5
   1-hexadecanoyl-sn-glycerol 3-phosphate + H2O → Glycerol 3-phosphate + H+ + Hexadecanoate (n-C16:0)  (cytosol)
   Genes: BC82_RS03900 or WP_000487652.1

63. glycerol-3-phosphate acyltransferase (C16:1), EC 2.3.1.15
   Glycerol 3-phosphate + cis-hexadec-9-enoyl-[acyl-carrier protein] (n-C16:1) → 1-hexadec-9-enoyl-sn-glycerol 3-phosphate + acyl carrier protein  (cytosol)
   Genes: (WP_001272796.1 or BC82_RS02825) or (BC82_RS07805 and BC82_RS18795)

64. 1-hexadec-7-enoyl-sn-glycerol 3-phosphate O-acyltransferase (n-C16:1), EC 2.3.1.51
   1-hexadec-9-enoyl-sn-glycerol 3-phosphate + cis-hexadec-9-enoyl-[acyl-carrier protein] (n-C16:1) → acyl carrier protein + 1,2-dihexadec-9-enoyl-sn-glycerol 3-phosphate  (cytosol)
   Genes: WP_001412666.1 or BC82_RS07995 or WP_000965712.1

65. CDP-diacylglycerol synthetase (n-C16:1), EC 2.7.7.41
   CTP + H+ + 1,2-dihexadec-9-enoyl-sn-glycerol 3-phosphate → CDP-1,2-dihexadec-9-enoylglycerol + Diphosphate  (cytosol)
   Genes: BC82_RS24765 or WP_000890958.1 or BC82_RS16840 or WP_000922446.1

66. CDP-Diacylglycerol pyrophostatase (n-C16:1), EC 3.6.1.26
   CDP-1,2-dihexadec-9-enoylglycerol + H2O → CMP + 2 H+ + 1,2-dihexadec-9-enoyl-sn-glycerol 3-phosphate  (cytosol)
   Genes: BC82_RS03460 or WP_000708998.1

67. Phosphatidylglycerol synthase (n-C16:1), EC 2.7.8.5
   CDP-1,2-dihexadec-9-enoylglycerol + Glycerol 3-phosphate → CMP + H+ + Phosphatidylglycerophosphate (dihexadec-9-enoyl, n-C16:1)  (cytosol)
   Genes: WP_001160187.1 or BC82_RS13980 or BC82_RS16845

68. phosphatidylglycerol phosphate phosphatase (n-C16:1), EC 3.1.3.27
   H2O + Phosphatidylglycerophosphate (dihexadec-9-enoyl, n-C16:1) → Phosphatidylglycerol (dihexadec-9-enoyl, n-C16:1) + phosphate  (cytosol)
   Genes: (BC82_RS23000 or WP_000154043.1) or (BC82_RS17285 or WP_001256538.1)

69. Phosphatidylserine syntase (n-C16:1), EC 2.7.8.8
   CDP-1,2-dihexadec-9-enoylglycerol + L-serine → CMP + H+ + phosphatidylserine (dihexadec-9-enoyl, n-C16:1)  (cytosol)
   Genes: BC82_RS10140

70. Phosphatidylserine decarboxylase (n-C16:1), EC 4.1.1.65
   H+ + phosphatidylserine (dihexadec-9-enoyl, n-C16:1) → CO2 + phosphatidylethanolamine (dihexadec-9enoyl, n-C16:1)  (cytosol)
   Genes: BC82_RS02155

71. Lysophospholipase L1 (2-acylglycerophosphotidate, n-C16:1), EC 3.1.1.5
   1-hexadec-9-enoyl-sn-glycerol 3-phosphate + H2O → Glycerol 3-phosphate + H+ + Hexadecenoate (n-C16:1)  (cytosol)
   Genes: WP_000487652.1 or BC82_RS03900

72. glycerol-3-phosphate acyltransferase (C18:0), EC 2.3.1.15
   Glycerol 3-phosphate + Octadecanoyl-ACP (n-C18:0ACP) → 1-octadecanoyl-sn-glycerol 3-phosphate + acyl carrier protein  (cytosol)
   Genes: (BC82_RS02825 or WP_001272796.1) or (BC82_RS07805 and BC82_RS18795)

73. stearoyl-1-acylglycerol-3-phosphate O-acyltransferase, EC 2.3.1.51
   1-octadecanoyl-sn-glycerol 3-phosphate + Stearoyl-CoA (n-C18:0CoA) → CoA + 1,2-dioctadecanoyl-sn-glycerol 3-phosphate  (cytosol)
   Genes: WP_001412666.1 or WP_000965712.1 or BC82_RS07995

74. CDP-diacylglycerol synthetase (n-C18:0), EC 2.7.7.41
   CTP + H+ + 1,2-dioctadecanoyl-sn-glycerol 3-phosphate → CDP-1,2-dioctadecanoylglycerol + Diphosphate  (cytosol)
   Genes: WP_000922446.1 or WP_000890958.1 or BC82_RS16840 or BC82_RS24765

75. CDP-Diacylglycerol pyrophostatase (n-C18:0), EC 3.6.1.26
   CDP-1,2-dioctadecanoylglycerol + H2O → CMP + 2 H+ + 1,2-dioctadecanoyl-sn-glycerol 3-phosphate  (cytosol)
   Genes: BC82_RS03460 or WP_000708998.1

76. Phosphatidylglycerol synthase (n-C18:0), EC 2.7.8.5
   CDP-1,2-dioctadecanoylglycerol + Glycerol 3-phosphate → CMP + H+ + Phosphatidylglycerophosphate (dioctadecanoyl, n-C18:0)  (cytosol)
   Genes: BC82_RS16845 or BC82_RS13980 or WP_001160187.1

77. phosphatidylglycerol phosphate phosphatase (n-C18:0), EC 3.1.3.27
   H2O + Phosphatidylglycerophosphate (dioctadecanoyl, n-C18:0) → Phosphatidylglycerol (dioctadecanoyl, n-C18:0) + phosphate  (cytosol)
   Genes: (WP_000154043.1 or BC82_RS23000) or (WP_001256538.1 or BC82_RS17285)

78. Phosphatidylserine syntase (n-C18:0), EC 2.7.8.8
   CDP-1,2-dioctadecanoylglycerol + L-serine → CMP + H+ + phosphatidylserine (dioctadecanoyl, n-C18:0)  (cytosol)
   Genes: BC82_RS10140

79. Phosphatidylserine decarboxylase (n-C18:0), EC 4.1.1.65
   H+ + phosphatidylserine (dioctadecanoyl, n-C18:0) → CO2 + phosphatidylethanolamine (dioctadecanoyl, n-C18:0)  (cytosol)
   Genes: BC82_RS02155

80. 1-octadecanoyl-sn-glycerol 3-phosphate O-acyltransferase (n-C18:0), EC 2.3.1.51
   1-octadecanoyl-sn-glycerol 3-phosphate + Octadecanoyl-ACP (n-C18:0ACP) → acyl carrier protein + 1,2-dioctadecanoyl-sn-glycerol 3-phosphate  (cytosol)
   Genes: WP_001412666.1 or BC82_RS07995 or WP_000965712.1

81. Lysophospholipase L1 (2-acylglycerophosphotidate, n-C18:0), EC 3.1.1.5
   1-octadecanoyl-sn-glycerol 3-phosphate + H2O → Glycerol 3-phosphate + H+ + octadecanoate (n-C18:0)  (cytosol)
   Genes: BC82_RS03900 or WP_000487652.1

82. glycerol-3-phosphate acyltransferase (C18:1), EC 2.3.1.15
   Glycerol 3-phosphate + cis-octadec-11-enoyl-[acyl-carrier protein] (n-C18:1) → 1-octadec-11-enoyl-sn-glycerol 3-phosphate + acyl carrier protein  (cytosol)
   Genes: (BC82_RS02825 or WP_001272796.1) or (BC82_RS07805 and BC82_RS18795)

83. 1-octadec-7-enoyl-sn-glycerol 3-phosphate O-acyltransferase (n-C18:1), EC 2.3.1.51
   1-octadec-11-enoyl-sn-glycerol 3-phosphate + cis-octadec-11-enoyl-[acyl-carrier protein] (n-C18:1) → acyl carrier protein + 1,2-dioctadec-11-enoyl-sn-glycerol 3-phosphate  (cytosol)
   Genes: WP_000965712.1 or BC82_RS07995 or WP_001412666.1

84. CDP-diacylglycerol synthetase (n-C18:1), EC 2.7.7.41
   CTP + H+ + 1,2-dioctadec-11-enoyl-sn-glycerol 3-phosphate → CDP-1,2-dioctadec-11-enoylglycerol + Diphosphate  (cytosol)
   Genes: WP_000890958.1 or BC82_RS16840 or WP_000922446.1 or BC82_RS24765

85. CDP-Diacylglycerol pyrophostatase (n-C18:1), EC 3.6.1.26
   CDP-1,2-dioctadec-11-enoylglycerol + H2O → CMP + 2 H+ + 1,2-dioctadec-11-enoyl-sn-glycerol 3-phosphate  (cytosol)
   Genes: BC82_RS03460 or WP_000708998.1

86. Phosphatidylglycerol synthase (n-C18:1), EC 2.7.8.5
   CDP-1,2-dioctadec-11-enoylglycerol + Glycerol 3-phosphate → CMP + H+ + Phosphatidylglycerophosphate (dioctadec-11-enoyl, n-C18:1)  (cytosol)
   Genes: WP_001160187.1 or BC82_RS13980 or BC82_RS16845

87. phosphatidylglycerol phosphate phosphatase (n-C18:1), EC 3.1.3.27
   H2O + Phosphatidylglycerophosphate (dioctadec-11-enoyl, n-C18:1) → Phosphatidylglycerol (dioctadec-11-enoyl, n-C18:1) + phosphate  (cytosol)
   Genes: (BC82_RS23000 or WP_000154043.1) or (BC82_RS17285 or WP_001256538.1)

88. Phosphatidylserine syntase (n-C18:1), EC 2.7.8.8
   CDP-1,2-dioctadec-11-enoylglycerol + L-serine → CMP + H+ + phosphatidylserine (dioctadec-11-enoyl, n-C18:1)  (cytosol)
   Genes: BC82_RS10140

89. Phosphatidylserine decarboxylase (n-C18:1), EC 4.1.1.65
   H+ + phosphatidylserine (dioctadec-11-enoyl, n-C18:1) → CO2 + phosphatidylethanolamine (dioctadec-11-enoyl, n-C18:1)  (cytosol)
   Genes: BC82_RS02155

90. Lysophospholipase L1 (2-acylglycerophosphotidate, n-C18:1), EC 3.1.1.5
   1-octadec-11-enoyl-sn-glycerol 3-phosphate + H2O → Glycerol 3-phosphate + H+ + octadecenoate (n-C18:1)  (cytosol)
   Genes: WP_000487652.1 or BC82_RS03900

91. anteisopentadecanoyl-glycerol-3-phosphate O-acyltransferase, EC 2.3.1.15
   fa4coa,Anteiso-C15:0 CoA Anteisopentadecanoyl-CoA + Glycerol 3-phosphate + H+ → 1-anteisopentadecanoyl-sn-glycerol 3-phosphate (12-methyl-tetradecanoyl, anteiso-C15) + CoA  (cytosol)
   Genes: (BC82_RS02825 or WP_001272796.1) or (BC82_RS18795 and BC82_RS07805)

92. anteisopentadecanoyl-1-acylglycerol-3-phosphate O-acyltransferase, EC 2.3.1.51
   1-anteisopentadecanoyl-sn-glycerol 3-phosphate (12-methyl-tetradecanoyl, anteiso-C15) + fa4coa,Anteiso-C15:0 CoA Anteisopentadecanoyl-CoA → CoA + H+ + 1,2-dianteisopentadecanoyl-sn-glycerol 3-phosphate (12-methyl-tetradecanoyl, anteiso-C15)  (cytosol)
   Genes: BC82_RS07995 or WP_000965712.1 or WP_001412666.1

93. anteisopentadecanoyl-phosphatidate cytidylyltransferase, EC 2.7.7.41
   CTP + H+ + 1,2-dianteisopentadecanoyl-sn-glycerol 3-phosphate (12-methyl-tetradecanoyl, anteiso-C15) → CDP-1,2-dianteisopentadecanoylglycerol (12-methyl-tetradecanoyl, anteiso-C15) + Diphosphate  (cytosol)
   Genes: BC82_RS16840 or WP_000890958.1 or WP_000922446.1 or BC82_RS24765

94. anteisopentadecanoyl-CDPdiacylglycerolsn-glycerol-3-phosphate 3-phosphatidyltransferase, EC 2.7.8.5
   CDP-1,2-dianteisopentadecanoylglycerol (12-methyl-tetradecanoyl, anteiso-C15) + Glycerol 3-phosphate → CMP + H+ + Phosphatidylglycerophosphate (12-methyl-tetradecanoyl, anteiso-C15)  (cytosol)
   Genes: WP_001160187.1 or BC82_RS13980 or BC82_RS16845

95. anteisopentadecanoyl-Phosphatidylglycerophosphate phosphohydrolase, EC 3.1.3.27
   H2O + Phosphatidylglycerophosphate (12-methyl-tetradecanoyl, anteiso-C15) → Phosphatidylglycerol (12-methyl-tetradecanoyl, anteiso-C15) + phosphate  (cytosol)
   Genes: (BC82_RS23000 or WP_000154043.1) or (BC82_RS17285 or WP_001256538.1)

96. anteisopentadecanoyl-CDPdiacylglycerol-serine O-phosphatidyltransferase, EC 2.7.8.8
   CDP-1,2-dianteisopentadecanoylglycerol (12-methyl-tetradecanoyl, anteiso-C15) + L-serine → CMP + H+ + Phosphatidylserine (12-methyl-tetradecanoyl, anteiso-C15)  (cytosol)
   Genes: BC82_RS10140

97. anteisopentadecanoyl-phosphatidylserine decarboxylase, EC 4.1.1.65
   H+ + Phosphatidylserine (12-methyl-tetradecanoyl, anteiso-C15) → CO2 + Phosphatidylethanolamine (12-methyl-tetradecanoyl, anteiso-C15)  (cytosol)
   Genes: BC82_RS02155

98. anteisoheptadecanoyl-glycerol-3-phosphate O-acyltransferase, EC 2.3.1.15
   fa12coa,Anteiso-C17:0 CoA Anteisoheptadecanoyl-CoA + Glycerol 3-phosphate → 1-anteisoheptadecanoyl-sn-glycerol 3-phosphate (14-methyl-hexadecanoyl, anteiso-C17) + CoA  (cytosol)
   Genes: (BC82_RS02825 or WP_001272796.1) or (BC82_RS07805 and BC82_RS18795)

99. anteisoheptadecanoyl-1-acylglycerol-3-phosphate O-acyltransferase, EC 2.3.1.51
   1-anteisoheptadecanoyl-sn-glycerol 3-phosphate (14-methyl-hexadecanoyl, anteiso-C17) + fa12coa,Anteiso-C17:0 CoA Anteisoheptadecanoyl-CoA → CoA + 1,2-dianteisoheptadecanoyl-sn-glycerol 3-phosphate (14-methyl-hexadecanoyl, anteiso-C17)  (cytosol)
   Genes: WP_001412666.1 or WP_000965712.1 or BC82_RS07995

100. anteisoheptadecanoyl-phosphatidate cytidylyltransferase, EC 2.7.7.41
   CTP + H+ + 1,2-dianteisoheptadecanoyl-sn-glycerol 3-phosphate (14-methyl-hexadecanoyl, anteiso-C17) → CDP-1,2-dianteisoheptadecanoylglycerol (14-methyl-hexadecanoyl, anteiso-C17) + Diphosphate  (cytosol)
   Genes: BC82_RS24765 or WP_000890958.1 or BC82_RS16840 or WP_000922446.1

101. anteisoheptadecanoyl-CDPdiacylglycerolsn-glycerol-3-phosphate 3-phosphatidyltransferase, EC 2.7.8.5
   CDP-1,2-dianteisoheptadecanoylglycerol (14-methyl-hexadecanoyl, anteiso-C17) + Glycerol 3-phosphate → CMP + H+ + Phosphatidylglycerophosphate (14-methyl-hexadecanoyl, anteiso-C17)  (cytosol)
   Genes: BC82_RS16845 or WP_001160187.1 or BC82_RS13980

102. anteisoheptadecanoyl-Phosphatidylglycerophosphate phosphohydrolase, EC 3.1.3.27
   H2O + Phosphatidylglycerophosphate (14-methyl-hexadecanoyl, anteiso-C17) → Phosphatidylglycerol (14-methyl-hexadecanoyl, anteiso-C17) + phosphate  (cytosol)
   Genes: (BC82_RS23000 or WP_000154043.1) or (BC82_RS17285 or WP_001256538.1)

103. anteisoheptadecanoyl-CDPdiacylglycerol-serine O-phosphatidyltransferase, EC 2.7.8.8
   CDP-1,2-dianteisoheptadecanoylglycerol (14-methyl-hexadecanoyl, anteiso-C17) + L-serine → CMP + H+ + Phosphatidylserine (14-methyl-hexadecanoyl, anteiso-C17)  (cytosol)
   Genes: BC82_RS10140

104. anteisoheptadecanoyl-phosphatidylserine decarboxylase, EC 4.1.1.65
   H+ + Phosphatidylserine (14-methyl-hexadecanoyl, anteiso-C17) → CO2 + Phosphatidylethanolamine (14-methyl-hexadecanoyl, anteiso-C17)  (cytosol)
   Genes: BC82_RS02155

105. isotetradecanoyl-glycerol-3-phosphate O-acyltransferase, EC 2.3.1.15
   Glycerol 3-phosphate + H+ + fa1coa,Iso-C14:0 CoA Isotetradecanoyl-CoA → 1-isotetradecanoyl-sn-glycerol 3-phosphate (12-methyl-tridecanoyl, iso-C14) + CoA  (cytosol)
   Genes: (BC82_RS02825 or WP_001272796.1) or (BC82_RS07805 and BC82_RS18795)

Subsystem: Glycerophospholipid metabolism